6-hydroxymethyl-dihydropterin diphosphate biosynthesis I in Nostoc punctiforme
Subsystem of Nostoc-punctiforme (paromita98/RECONSTRUCTION-OF-GENOME-SCALE-METABOLIC-MODEL), a genome-scale metabolic model of Nostoc punctiforme. It holds 8 reactions and 1 gene.

reaction | equation | compartment | EC | gene rule | PMID
GTP 7,8-8,9-dihydrolase | H2O + GTP => 2 H+ + Formate + 7,8-Dihydroneopterin 3'-triphosphate | cytosol | 3.5.4.16 | NC_010628_1_2093842_2093303 | -
formamidopyrimidine nucleoside triphosphate amidohydrolase | H2O + Formamidopyrimidine nucleoside triphosphate <=> H+ + Formate + 2,5-Diaminopyrimidine nucleoside triphosphate | cytosol | 3.5.4.16 | NC_010628_1_2093842_2093303 | -
2,5-Diaminopyrimidine nucleoside triphosphate mutase | 2,5-Diaminopyrimidine nucleoside triphosphate <=> 2,5-Diamino-6-(5'-triphosphoryl-3',4'-trihydroxy-2'-oxopentyl)- amino-4-oxopyrimidine | cytosol | 3.5.4.16 | NC_010628_1_2093842_2093303 | -
2-Amino-4-hydroxy-6-(erythro-1,2,3-trihydroxypropyl) dihydropteridine triphosphate hydrolase | 2,5-Diamino-6-(5'-triphosphoryl-3',4'-trihydroxy-2'-oxopentyl)- amino-4-oxopyrimidine => H2O + 7,8-Dihydroneopterin 3'-triphosphate | cytosol | 3.5.4.16 | NC_010628_1_2093842_2093303 | -
GTP 8,9-hydrolase | H2O + GTP => H+ + Formamidopyrimidine nucleoside triphosphate | cytosol | 3.5.4.16 | NC_010628_1_2093842_2093303 | -
2-amino-4-hydroxy-6-(D-erythro-1,2,3-trihydroxypropyl)-7,8-dihydropteridine glycolaldehyde-lyase | Dihydroneopterin => Glycolaldehyde + 6-hydroxymethyl dihydropterin | cytosol | 4.1.2.25 | - | -
ATP:2-amino-4-hydroxy-6-hydroxymethyl-7,8-dihydropteridine 6'-pyrophosphotransferase | ATP + 6-hydroxymethyl dihydropterin => H+ + AMP + 2-Amino-4-hydroxy-6-hydroxymethyl-7-8-dihydropteridinediphosphate | cytosol | 2.7.6.3 | - | -
2-amino-4-hydroxy-6-hydroxymethyldihydropteridine diphosphokinase | ATP + 2-amino-6-[1-hydroxyethyl]-7-methyl-7,8-dihydropterin => 2 H+ + AMP + [1-(2-amino-7-methyl-4-oxo-7,8-dihydro-3H-pteridin-6-yl)]ethyl diphosphate | cytosol | 2.7.6.3 | - | -